Naphthalene degradation in Corynebacterium pseudotuberculosis CIP 52.97
Subsystem of Path2Models BMID000000142413, a genome-scale metabolic model of Corynebacterium pseudotuberculosis CIP 52.97. It holds 2 reactions and 1 gene.
The model assigns no subsystems; reactions are grouped by the KEGG pathway of their KEGG reaction, so a group may be only a fragment of its pathway. Arrows are two-way because the pipeline did not curate directions.

reaction | equation | compartment | EC | gene rule | PMID
MNXR16994_i: 1-hydroxymethylnaphthalene:NAD+ oxidoreductase | H(+) + NADH(2-) + 1-naphthaldehyde <=> (1-naphthyl)methanol + NAD(+) | intracellular | 1.1.1.1 | CpCIP5297_1918 | -
MNXR12173_i: (2-naphthyl)methanol:NAD+ oxidoreductase | H(+) + NADH(2-) + 2-naphthaldehyde <=> (2-naphthyl)methanol + NAD(+) | intracellular | 1.1.1.1, 1.1.1.90 | CpCIP5297_1918 | -